v4.1.2 (JBiaggi/GECKO): RNA degradation
Organism: Yarrowia lipolytica
4 reactions and 2 genes.

1. phosphofructokinase (y000886), EC 2.7.1.11
   0.0807291 prot_P59680 + ATP + D-fructose 6-phosphate => ADP + D-fructose 1,6-bisphosphate + H+  (cytoplasm)
   Genes: YALI0D16357g and YALI0D16357g
   Evidence: PMID 3007939
   Note: Reaction included due to bidirectional BLAST with S. cerevisiae gene, added by getModelFromHomology

2. phosphofructokinase (s7p) (y000887), EC 2.7.1.11
   0.0807291 prot_P59680 + ATP + sedoheptulose 7-phosphate => ADP + H+ + sedoheptulose 1,7-bisphosphate  (cytoplasm)
   Genes: YALI0D16357g and YALI0D16357g
   Note: Reaction included due to bidirectional BLAST with S. cerevisiae gene, added by getModelFromHomology

3. enolase (y000366), EC 4.2.1.11
   0.0571329 prot_Q6C1F3 + 2-phospho-D-glyceric acid => H2O + phosphoenolpyruvate  (cytoplasm)
   Genes: YALI0F16819g
   Evidence: PMID 7520111
   Note: Reaction included due to orthology and bidirectional BLAST with S. cerevisiae gene, added by getModelFromHomology

4. enolase (reversible) (y000366_REV), EC 4.2.1.11
   0.385693 prot_Q6C1F3 + H2O + phosphoenolpyruvate => 2-phospho-D-glyceric acid  (cytoplasm)
   Genes: YALI0F16819g
   Evidence: PMID 7520111
   Note: Reaction included due to orthology and bidirectional BLAST with S. cerevisiae gene, added by getModelFromHomology

Genes: YALI0F16819g, YALI0D16357g